# Cardiolipin Biosynthesis CL(14:0/16:1(11Z)/16:1(9Z)/20:1(13Z)) (SMP0008226, PW009084)

Organism: Saccharomyces cerevisiae
Category: Metabolite Pathway / Metabolic

## Summary
The biosynthesis of cardiolipin (CL) begins in the endoplasmic reticulum. Glycerone phosphate interacts with an NADPH resulting in the release of NADP and glycerol 3-phosphate. Glycerol 3-phosphate reacts with glycerol-3-phosphate O-acyltransferase resulting in the release of 1-acyl-sn-glycerol 3-phosphate (lysophosphatidic acid or LysoPA). The resulting compound reacts with an acyl-CoA via lysophosphatidate acyltransferase, resulting in the release of a phosphatidic acid (PA or 1,2-diacyl-sn-glycerol 3-phosphate). Phosphatidic acid is transported to the mitochondrial outer membrane. Once in, it gets transported into the mitochondrial inner membrane. The phosphatidic acid reacts with cytidine triphosphate through a phosphatidate cytidyltransferase resulting in the release of a CDP-diacylglycerol (CDP-DG). The resulting compound reacts with a glycerol 3-phosphate through a CDP-diacylglycerol-glycerol-3-phosphate 3-phosphatidyltransferase resulting in the release of cytidine monophosphate and phosphatidylglycerophosphate (PGP). PGP reacts with phosphatidylglycerophosphatase GEP4 resulting in the release of phosphatidylglycerol (PG). PG reacts with a CDP-DG through a cardiolipin synthase resulting in the release of CL and cytidine monophosphate. Cardiolipin remodelling begins with the removal of an acyl chain to form 1-monolysocardiolipin (1-MLCL) via the lipase Cld1p. This is followed by the enzyme Taz1p transferring an acyl chain from a phospholipid (e.g. phosphatidylcholine) to reform cardiolipin.

## Reactions
1. Hydrogen Ion + Glycerone phosphate + NADPH => NADP + Glycerol 3-phosphate
2. (2E)-Hexadecenoyl-CoA + Glycerol 3-phosphate => Coenzyme A + 1-palmitoylglycerol 3-phosphate; catalysed by Glycerol-3-phosphate O-acyltransferase (GPT2, SCT1)
3. Palmityl-CoA + 1-palmitoylglycerol 3-phosphate => Coenzyme A + PA(14:0/16:1(11Z)); catalysed by oleoyl-CoA: lysophosphatidate acyltransferase (LOA1, ALE1, TGL4, SLC1, TGL5)
4. Transport: PA(14:0/16:1(11Z)) [Mitochondrial Outer Membrane] => PA(14:0/16:1(11Z)) [Inner Membrane]; transporter: Ups1/Mdm35p heterodimer (UPS1, MDM35)
5. Transport: PA(14:0/16:1(11Z)) [Endoplasmic Reticulum] => PA(14:0/16:1(11Z)) [Mitochondrial Outer Membrane]; transporter: ERMES COMPLEX (MMM1, MDM12, MDM10, MDM34)
6. PA(14:0/16:1(11Z)) + Cytidine triphosphate + Hydrogen Ion => CDP-DG(14:0/16:1(11Z)) + Pyrophosphate; catalysed by Phosphatidate cytidylyltransferase (CDS1, TAM41); EC 2.7.7.41
7. CDP-DG(14:0/16:1(11Z)) + Glycerol 3-phosphate => Cytidine monophosphate + Hydrogen Ion + PGP(14:0/16:1(11Z)); catalysed by CDP-diacylglycerol--glycerol-3-phosphate 3-phosphatidyltransferase (PGS1); EC 2.7.8.5
8. Water + PGP(14:0/16:1(11Z)) => PG(14:0/16:1(11Z)) + Phosphate; catalysed by Phosphatidylglycerophosphatase GEP4, mitochondrial (GEP4); EC 3.1.3.27
9. PG(14:0/16:1(11Z)) + CDP-DG(16:1(9Z)/20:1(13Z)) => Cytidine monophosphate + CL(14:0/16:1(11Z)/16:1(9Z)/20:1(13Z)) + Hydrogen Ion; catalysed by Cardiolipin synthase (CMP-forming) (CRD1); EC 2.7.8.41
10. CL(14:0/16:1(11Z)/16:1(9Z)/20:1(13Z)) => CL(14:0/16:1(11Z)/16:1(9Z)/20:1(13Z)) (the change is not specified)
11. CL(14:0/16:1(11Z)/16:1(9Z)/20:1(13Z)) => 1-MLCL(0:0/16:0/16:0/16:0); catalysed by lipase Cldp1 (CENPK1137D_3078)
12. 1-MLCL(0:0/16:0/16:0/16:0) => 2-MLCL(16:0/16:0/16:0/0:0)
13. 2-MLCL(16:0/16:0/16:0/0:0) => 2-MLCL(16:0/16:0/16:0/0:0) (the change is not specified)
14. 2-MLCL(16:0/16:0/16:0/0:0) => CL(14:0/16:1(11Z)/16:1(9Z)/20:1(13Z)); catalysed by transacylase Taz1p (CENPK1137D_1833)

## Proteins
Glycerol-3-phosphate O-acyltransferase 2 (GPT2, P36148); Glycerol-3-phosphate O-acyltransferase 1 (SCT1, P32784); acyl-CoA:lyso-phospholipid acyltransferase (ALE1, Q08548); Probable 1-acyl-sn-glycerol-3-phosphate acyltransferase (SLC1, P33333); Lipase 4 (TGL4, P36165); Lysophosphatidic acid:oleoyl-CoA acyltransferase 1 (LOA1, Q06508); Lipase 5 (TGL5, Q12043); CDP-diacylglycerol--glycerol-3-phosphate 3-phosphatidyltransferase (PGS1, P25578); Phosphatidate cytidylyltransferase, mitochondrial (TAM41, P53230); Phosphatidylglycerophosphatase GEP4, mitochondrial (GEP4, P38812); Protein UPS1, mitochondrial (UPS1, Q05776); Mitochondrial distribution and morphology protein 34 (MDM34, P53083); Phosphatidate cytidylyltransferase (CDS1, P38221); Mitochondrial distribution and morphology protein 35 (MDM35, O60200); Maintenance of mitochondrial morphology protein 1 (MMM1, P41800); Mitochondrial distribution and morphology protein 10 (MDM10, P18409); Mitochondrial distribution and morphology protein 12 (MDM12, Q92328); Cardiolipin synthase (CMP-forming) (CRD1, Q07560); lipase Cldp1 (CENPK1137D_3078, N1P9W4); transacylase Taz1p (CENPK1137D_1833, N1NWI7)

## Metabolites
(2E)-Hexadecenoyl-CoA; 1-MLCL(0:0/16:0/16:0/16:0); 1-palmitoylglycerol 3-phosphate; 2-MLCL(16:0/16:0/16:0/0:0); CDP-DG(14:0/16:1(11Z)); CDP-DG(16:1(9Z)/20:1(13Z)); CL(14:0/16:1(11Z)/16:1(9Z)/20:1(13Z)); Coenzyme A; Cytidine monophosphate; Cytidine triphosphate; Glycerol 3-phosphate; Glycerone phosphate; Hydrogen Ion; NADP; NADPH; PA(14:0/16:1(11Z)); PG(14:0/16:1(11Z)); PGP(14:0/16:1(11Z)); Palmityl-CoA; Phosphate; Pyrophosphate; Water

## References
PMID 8196651, PMID 7961476, PMID 15210723, PMID 7476212, PMID 8789261, PMID 9169874, PMID 11544256, PMID 8196765, PMID 24374639, PMID 7608137, PMID 1332308, PMID 8972579, PMID 8203164